Vitamin B6 metabolism in Limosilactobacillus oris
Subsystem of Lactobacillus oris PB013-T2-3 (Tjmoutinho/Lactobacillus), a genome-scale metabolic model of Limosilactobacillus oris. It holds 5 reactions and 2 genes.
The model file names no subsystems; reactions are grouped by the subsystem or pathway that their identifiers have in BiGG, VMH, KEGG or MetaCyc, so a group may be only a fragment of its pathway.

1. D-erythrose 4-phosphate:NAD+ oxidoreductase, EC 1.2.1.72
   H2O + NAD + D-Erythrose4-phosphate → NADH + 2 H+ + 4-Phosphoerythronate  (cytosol)
   Genes: 908339_._3_._peg_._1670

2. ATP:pyridoxal 5'-phosphotransferase, EC 2.7.1.35
   ATP + Pyridoxal ⇌ ADP + Pyridoxal phosphate + H+  (cytosol)
   Genes: 908339_._3_._peg_._1639

3. ATP:pyridoxine 5'-phosphotransferase, EC 2.7.1.-, 2.7.1.35
   ATP + Pyridoxol ⇌ ADP + H+ + Pyridoxine phosphate  (cytosol)
   Genes: 908339_._3_._peg_._1639

4. ATP:pyridoxal 5'-phosphotransferase, EC 2.7.1.35
   ATP + PM ⇌ ADP + H+ + Pyridoxamine phosphate  (cytosol)
   Genes: 908339_._3_._peg_._1639

5. Pyridoxal 5-phosphate synthase
   L-Glutamine + Glyceraldehyde3-phosphate + D-Ribulose5-phosphate → 3 H2O + Phosphate + Pyridoxal phosphate + L-Glutamate + H+  (cytosol)